Purine and Pyrimidine Biosynthesis in an organism or community that the file does not name
Subsystem of P3_G1 (Mvgnu/glyclact), a genome-scale metabolic model of an organism or community that the file does not name. It holds 28 reactions and 29 genes.
The model file names no subsystems; reactions are grouped by the subsystem or pathway that their identifiers have in BiGG, VMH, KEGG or MetaCyc, so a group may be only a fragment of its pathway.

1. Phosphoribosylaminoimidazole carboxylase (mutase rxn) (AIRC3), EC 5.4.99.18
   5-amino-1-(5-phospho-D-ribosyl)imidazole-4-carboxylate <-> 5-phosphoribosyl-5-carboxyaminoimidazole  (cytosol)
   Genes: GNFGEFAM_02236
   Rhea 13193, 13194; KEGG R07405; MetaNetX MNXR95645

2. Aspartate carbamoyltransferase (ASPCT), EC 2.1.3.2
   L-Aspartate + Carbamoyl phosphate -> N-Carbamoyl-L-aspartate + H+ + Phosphate  (cytosol)
   Genes: GNFGEFAM_01686 or (GNFGEFAM_01685 and GNFGEFAM_01686)
   Rhea 20013, 20014; KEGG R01397; MetaNetX MNXR96080

3. Dihydroorotase (DHORTS), EC 3.5.2.3
   (S)-Dihydroorotate + H2O <-> N-Carbamoyl-L-aspartate + H+  (cytosol)
   Genes: GNFGEFAM_00889 or GNFGEFAM_01670
   Rhea 24296, 24297; KEGG R01993; MetaNetX MNXR97428

4. CTP synthase (glutamine) (CTPS2), EC 6.3.4.2
   ATP + L-Glutamine + H2O + UTP -> ADP + CTP + L-Glutamate + 2 H+ + Phosphate  (cytosol)
   Genes: GNFGEFAM_00074 or GNFGEFAM_00979
   Rhea 26426, 26427; KEGG R00573; MetaNetX MNXR96945

5. Dihydoorotic acid dehydrogenase (quinone8) (DHORD2)
   (S)-Dihydroorotate + Ubiquinone-8 -> Orotate + Ubiquinol-8  (cytosol)
   Genes: GNFGEFAM_00799
   Rhea 28687, 28688; MetaNetX MNXR97418

6. Orotate phosphoribosyltransferase (ORPT), EC 2.4.2.10
   Orotidine 5'-phosphate + Diphosphate <-> Orotate + 5-Phospho-alpha-D-ribose 1-diphosphate  (cytosol)
   Genes: GNFGEFAM_03065
   Rhea 10380, 10381; KEGG R01870; MetaNetX MNXR102231

7. Glutamine phosphoribosyldiphosphate amidotransferase (GLUPRT), EC 2.4.2.14
   L-Glutamine + H2O + 5-Phospho-alpha-D-ribose 1-diphosphate -> L-Glutamate + Diphosphate + 5-Phospho-beta-D-ribosylamine  (cytosol)
   Genes: GNFGEFAM_02765
   Rhea 14905, 14906; KEGG R01072; MetaNetX MNXR100287

8. Phosphoribosylglycinamide synthase (PRAGSr), EC 6.3.4.13
   ATP + Glycine + 5-Phospho-beta-D-ribosylamine <-> ADP + N1-(5-Phospho-D-ribosyl)glycinamide + H+ + Phosphate  (cytosol)
   Genes: GNFGEFAM_04132
   KEGG R04144; MetaNetX MNXR103139

9. Phosphoribosylglycinamide formyltransferase (GARFT), EC 2.1.2.2
   10-Formyltetrahydrofolate + N1-(5-Phospho-D-ribosyl)glycinamide <-> N2-Formyl-N1-(5-phospho-D-ribosyl)glycinamide + H+ + 5,6,7,8-Tetrahydrofolate  (cytosol)
   Genes: GNFGEFAM_03473
   Rhea 15053, 15054; KEGG R04325; MetaNetX MNXR99623

10. Phosphoribosylformylglycinamidine synthase (PRFGS), EC 6.3.5.3
   ATP + N2-Formyl-N1-(5-phospho-D-ribosyl)glycinamide + L-Glutamine + H2O -> ADP + 2-(Formamido)-N1-(5-phospho-D-ribosyl)acetamidine + L-Glutamate + 2 H+ + Phosphate  (cytosol)
   Genes: GNFGEFAM_03418
   Rhea 17129, 17130; MetaNetX MNXR138721

11. Phosphoribosylaminoimidazole synthase (PRAIS), EC 6.3.3.1
   ATP + 2-(Formamido)-N1-(5-phospho-D-ribosyl)acetamidine -> ADP + 5-amino-1-(5-phospho-D-ribosyl)imidazole + H+ + Phosphate  (cytosol)
   Genes: GNFGEFAM_03474
   Rhea 23032, 23033; MetaNetX MNXR138720

12. Phosphoribosylaminoimidazole carboxylase (AIRC2), EC 6.3.4.18
   5-amino-1-(5-phospho-D-ribosyl)imidazole + ATP + Bicarbonate -> 5-phosphoribosyl-5-carboxyaminoimidazole + ADP + H+ + Phosphate  (cytosol)
   Genes: GNFGEFAM_02235
   Rhea 19317, 19318; MetaNetX MNXR95644

13. Phosphoribosylaminoimidazolecarboxamide formyltransferase (AICART), EC 2.1.2.3
   10-Formyltetrahydrofolate + 5-Amino-1-(5-Phospho-D-ribosyl)imidazole-4-carboxamide <-> 5-Formamido-1-(5-phospho-D-ribosyl)imidazole-4-carboxamide + 5,6,7,8-Tetrahydrofolate  (cytosol)
   Genes: GNFGEFAM_04133
   Rhea 22192, 22193; KEGG R04560; MetaNetX MNXR95639

14. IMP cyclohydrolase (IMPC), EC 2.1.2.3, 3.5.4.10
   H2O + IMP <-> 5-Formamido-1-(5-phospho-D-ribosyl)imidazole-4-carboxamide  (cytosol)
   Genes: GNFGEFAM_04133
   Rhea 18445, 18446; KEGG R01127; MetaNetX MNXR100783

15. GAR transformylase-T (GART), EC 2.1.2.-
   ATP + Formate + N1-(5-Phospho-D-ribosyl)glycinamide -> ADP + N2-Formyl-N1-(5-phospho-D-ribosyl)glycinamide + H+ + Phosphate  (cytosol)
   Genes: GNFGEFAM_02546
   Rhea 24829, 24830; KEGG R06974; MetaNetX MNXR100042

16. Dihydroorotic acid (menaquinone-8) (DHORD5)
   (S)-Dihydroorotate + Menaquinone 8 -> Menaquinol 8 + Orotate  (cytosol)
   Genes: GNFGEFAM_00799
   Rhea 29199, 29200; MetaNetX MNXR97421

17. Orotidine-5'-phosphate decarboxylase (OMPDC), EC 4.1.1.23
   H+ + Orotidine 5'-phosphate -> CO2 + UMP  (cytosol)
   Genes: GNFGEFAM_01550
   Rhea 11596, 11597; KEGG R00965; MetaNetX MNXR102190

18. Phosphoribosylaminoimidazolesuccinocarboxamide synthase (PRASCSi), EC 6.3.2.6
   5-amino-1-(5-phospho-D-ribosyl)imidazole-4-carboxylate + L-Aspartate + ATP -> (S)-2-[5-Amino-1-(5-phospho-D-ribosyl)imidazole-4-carboxamido]succinate + ADP + H+ + Phosphate  (cytosol)
   Genes: GNFGEFAM_03490
   Rhea 22628, 22629; KEGG R04591; MetaNetX MNXR108987

19. Adenylosuccinate lyase (ADSL2r), EC 4.3.2.2
   (S)-2-[5-Amino-1-(5-phospho-D-ribosyl)imidazole-4-carboxamido]succinate <-> 5-Amino-1-(5-Phospho-D-ribosyl)imidazole-4-carboxamide + Fumarate  (cytosol)
   Genes: GNFGEFAM_00958
   Rhea 23920, 23921; KEGG R04559; MetaNetX MNXR108966

20. Adenylsuccinate lyase (ADSL1r), EC 4.3.2.2
   N6-(1,2-Dicarboxyethyl)-AMP <-> AMP + Fumarate  (cytosol)
   Genes: GNFGEFAM_00958
   Rhea 16853, 16854; KEGG R01083; MetaNetX MNXR95493

21. Pseudouridine kinase (PSURIK)
   ATP + Pseudouridine -> ADP + H+ + Pseudouridine 5 phosphate  (cytosol)

22. YUMP synthetase (YUMPS)
   Alpha-D-Ribose 5-phosphate + Uracil <-> H2O + Pseudouridine 5 phosphate  (cytosol)
   Genes: GNFGEFAM_00053 or GNFGEFAM_00468 or (GNFGEFAM_00468 and GNFGEFAM_02759) or (GNFGEFAM_02852 and GNFGEFAM_03536)
   MetaNetX MNXR103310

23. Adenylosuccinate synthase (ADSS), EC 6.3.4.4
   L-Aspartate + GTP + IMP -> N6-(1,2-Dicarboxyethyl)-AMP + GDP + 2 H+ + Phosphate  (cytosol)
   Genes: GNFGEFAM_01595
   Rhea 15753, 15754; KEGG R01135; MetaNetX MNXR95495

24. Guanylate kinase  GMPdATP (GK2), EC 2.7.4.8
   DATP + GMP <-> DADP + GDP  (cytosol)
   MetaNetX MNXR100145

25. GMP reductase (GMPR), EC 1.7.1.7
   GMP + 2 H+ + NADPH -> IMP + NADP+ + Ammonium  (cytosol)
   Genes: GNFGEFAM_01901
   Rhea 17185, 17186; KEGG R01134; MetaNetX MNXR100382

26. IMP dehydrogenase (IMPD), EC 1.1.1.205
   H2O + IMP + NAD+ -> H+ + NADH + Xanthosine 5'-phosphate  (cytosol)
   Genes: GNFGEFAM_03465
   Rhea 11708, 11709; KEGG R01130; MetaNetX MNXR100830

27. GMP synthase (GMPS), EC 6.3.5.2
   ATP + Ammonium + Xanthosine 5'-phosphate -> AMP + GMP + 2 H+ + Diphosphate  (cytosol)
   Genes: GNFGEFAM_03466
   Rhea 18301, 18302; KEGG R01230; MetaNetX MNXR100383

28. GMP synthase (GMPS2), EC 6.3.5.2
   ATP + L-Glutamine + H2O + Xanthosine 5'-phosphate -> AMP + L-Glutamate + GMP + 2 H+ + Diphosphate  (cytosol)
   Genes: GNFGEFAM_03466
   Rhea 11680, 11681; KEGG R01231; MetaNetX MNXR100384